Transport, Inner Membrane in Escherichia coli str. K-12 substr. MG1655 (part 4 of 6)
Subsystem of iML1515_TGECKO (SchubertP/DeleteriousGenes), a genome-scale metabolic model of Escherichia coli str. K-12 substr. MG1655. It holds 562 reactions and 298 genes.

- L-Aspartate [periplasm] + Succinate [cytosol] + 1.95517 C4-dicarboxylate transporter DcuA [cytosol] → L-Aspartate [cytosol] + Succinate [periplasm] + flux forward coupling for R_SUCASPtpp [cytosol]. Succinate:aspartate antiporter (periplasm) (iso3), encoded by dcuA. Rhea 29343, 29344; MetaNetX MNXR104611.
- 3 H+ [periplasm] + Succinate [periplasm] + 1.95517 C4-dicarboxylate transporter DcuA [cytosol] → 3 H+ [cytosol] + Succinate [cytosol] + flux forward coupling for R_SUCCt2_3pp [cytosol]. Succintate transport via proton symport (3 H) (periplasm) (iso2), encoded by dcuA. MetaNetX MNXR104621.
- L-Malate [periplasm] + Succinate [cytosol] + 2.06889 Anaerobic C4-dicarboxylate transporter DcuC [cytosol] → L-Malate [cytosol] + Succinate [periplasm] + flux forward coupling for R_SUCMALtpp [cytosol]. Succinate:malate antiporter (periplasm) (iso1), encoded by dcuC. Rhea 29327, 29328; MetaNetX MNXR97456.
- H+ [periplasm] + L-Malate [cytosol] → H+ [cytosol] + L-Malate [periplasm] + flux forward coupling for R_MALt3pp [cytosol]. L-malate transport out via proton antiport (periplasm), no gene assigned. MetaNetX MNXR101373. Closed in the default model.
- 2 H+ [periplasm] + L-Malate [periplasm] + 1.94171 Aerobic C4-dicarboxylate transport protein [cytosol] → 2 H+ [cytosol] + L-Malate [cytosol] + flux forward coupling for R_MALt2_2pp [cytosol]. Malate transport via proton symport (2 H) (periplasm), encoded by dctA. Rhea 29339, 29340; MetaNetX MNXR101370.
- L-Malate [cytosol] + Succinate [periplasm] + 2.06889 Anaerobic C4-dicarboxylate transporter DcuC [cytosol] → L-Malate [periplasm] + Succinate [cytosol] + flux reverse coupling for R_SUCMALtpp [cytosol]. Succinate:malate antiporter (periplasm) (rev) (iso1), encoded by dcuC. Rhea 29327, 29328; MetaNetX MNXR97456.
- 3 H+ [periplasm] + L-Malate [periplasm] + 2.0485 Anaerobic C4-dicarboxylate transporter DcuB [cytosol] → 3 H+ [cytosol] + L-Malate [cytosol] + flux forward coupling for R_MALt2_3pp [cytosol]. Malate transport via proton symport (3 H) (periplasm) (iso1), encoded by dcuB. MetaNetX MNXR101371.
- L-Malate [cytosol] + Succinate [periplasm] + 2.0485 Anaerobic C4-dicarboxylate transporter DcuB [cytosol] → L-Malate [periplasm] + Succinate [cytosol] + flux reverse coupling for R_SUCMALtpp [cytosol]. Succinate:malate antiporter (periplasm) (rev) (iso2), encoded by dcuB. Rhea 29327, 29328; MetaNetX MNXR97456.
- 3 H+ [periplasm] + L-Malate [periplasm] + 1.95517 C4-dicarboxylate transporter DcuA [cytosol] → 3 H+ [cytosol] + L-Malate [cytosol] + flux forward coupling for R_MALt2_3pp [cytosol]. Malate transport via proton symport (3 H) (periplasm) (iso2), encoded by dcuA. MetaNetX MNXR101371.
- L-Malate [cytosol] + Succinate [periplasm] + 1.95517 C4-dicarboxylate transporter DcuA [cytosol] → L-Malate [periplasm] + Succinate [cytosol] + flux reverse coupling for R_SUCMALtpp [cytosol]. Succinate:malate antiporter (periplasm) (rev) (iso3), encoded by dcuA. Rhea 29327, 29328; MetaNetX MNXR97456.
- L-Malate [periplasm] + Succinate [cytosol] + 2.0485 Anaerobic C4-dicarboxylate transporter DcuB [cytosol] → L-Malate [cytosol] + Succinate [periplasm] + flux forward coupling for R_SUCMALtpp [cytosol]. Succinate:malate antiporter (periplasm) (iso2), encoded by dcuB. Rhea 29327, 29328; MetaNetX MNXR97456.
- L-Malate [periplasm] + Succinate [cytosol] + 1.95517 C4-dicarboxylate transporter DcuA [cytosol] → L-Malate [cytosol] + Succinate [periplasm] + flux forward coupling for R_SUCMALtpp [cytosol]. Succinate:malate antiporter (periplasm) (iso3), encoded by dcuA. Rhea 29327, 29328; MetaNetX MNXR97456.
- Fumarate [periplasm] + 3 H+ [periplasm] + 2.06889 Anaerobic C4-dicarboxylate transporter DcuC [cytosol] → Fumarate [cytosol] + 3 H+ [cytosol] + flux forward coupling for R_FUMt2_3pp [cytosol]. Fumarate transport via proton symport (3 H) (periplasm) (iso1), encoded by dcuC. MetaNetX MNXR99712.
- Fumarate [periplasm] + 3 H+ [periplasm] + 2.0485 Anaerobic C4-dicarboxylate transporter DcuB [cytosol] → Fumarate [cytosol] + 3 H+ [cytosol] + flux forward coupling for R_FUMt2_3pp [cytosol]. Fumarate transport via proton symport (3 H) (periplasm) (iso2), encoded by dcuB. MetaNetX MNXR99712.
- Fumarate [periplasm] + 3 H+ [periplasm] + 1.95517 C4-dicarboxylate transporter DcuA [cytosol] → Fumarate [cytosol] + 3 H+ [cytosol] + flux forward coupling for R_FUMt2_3pp [cytosol]. Fumarate transport via proton symport (3 H) (periplasm) (iso3), encoded by dcuA. MetaNetX MNXR99712.
- 3 H+ [periplasm] + D-tartrate [periplasm] + 2.0485 Anaerobic C4-dicarboxylate transporter DcuB [cytosol] → 3 H+ [cytosol] + D-tartrate [cytosol] + flux forward coupling for R_TARTt2_3pp [cytosol]. D-tartrate transport via proton symport (3 H) (periplasm), encoded by dcuB. MetaNetX MNXR104725.
- 2-Oxoglutarate [periplasm] + H+ [periplasm] + 2.01077 Alpha-ketoglutarate permease [cytosol] → 2-Oxoglutarate [cytosol] + H+ [cytosol] + flux forward coupling for R_AKGt2rpp [cytosol]. 2-oxoglutarate reversible transport via symport (periplasm), encoded by kgtP. Rhea 29011, 29012; MetaNetX MNXR95661.
- 2-Oxoglutarate [cytosol] + H+ [cytosol] + 2.01077 Alpha-ketoglutarate permease [cytosol] → 2-Oxoglutarate [periplasm] + H+ [periplasm] + flux reverse coupling for R_AKGt2rpp [cytosol]. 2-oxoglutarate reversible transport via symport (periplasm) (rev), encoded by kgtP. Rhea 29011, 29012; MetaNetX MNXR95661.
- H+ [periplasm] + Thymidine [periplasm] + 1.97179 Xanthosine permease [cytosol] → H+ [cytosol] + Thymidine [cytosol] + flux forward coupling for R_THMDt2pp_copy2 [cytosol]. Thymidine transport in via proton symport (periplasm), encoded by xapB. Rhea 29955, 29956; MetaNetX MNXR104818.
- H+ [cytosol] + Thymidine [cytosol] + 1.97179 Xanthosine permease [cytosol] → H+ [periplasm] + Thymidine [periplasm] + flux reverse coupling for R_THMDt2pp_copy2 [cytosol]. Thymidine transport in via proton symport (periplasm) (rev), encoded by xapB. Rhea 29955, 29956; MetaNetX MNXR104818.
- H+ [periplasm] + Thymidine [periplasm] + 1.85795 Nucleoside permease NupC [cytosol] → H+ [cytosol] + Thymidine [cytosol] + flux forward coupling for R_THMDt2pp_copy1 [cytosol]. Thymidine transport in via proton symport (periplasm) (iso1), encoded by nupC. Rhea 29955, 29956; MetaNetX MNXR104818.
- H+ [periplasm] + Thymidine [periplasm] + 1.98244 Nucleoside permease NupG [cytosol] → H+ [cytosol] + Thymidine [cytosol] + flux forward coupling for R_THMDt2pp_copy1 [cytosol]. Thymidine transport in via proton symport (periplasm) (iso2), encoded by nupG. Rhea 29955, 29956; MetaNetX MNXR104818.
- ATP [cytosol] + H2O [cytosol] + L-Threonine [periplasm] + 0.449744 High-affinity branched-chain amino acid transport ATP-binding protein LivF [cytosol] + 0.485932 High-affinity branched-chain amino acid transport ATP-binding protein LivG [cytosol] + 0.790923 High-affinity branched-chain amino acid transport system permease protein LivM [cytosol] + 0.563795 High-affinity branched-chain amino acid transport system permease protein LivH [cytosol] + 33.3983 Leu/Ile/Val-binding protein [cytosol] → ADP [cytosol] + H+ [cytosol] + Phosphate [cytosol] + L-Threonine [cytosol] + flux forward coupling for R_THRabcpp [cytosol]. L-threonine transport via ABC system (periplasm), encoded by livF and livG and livM and livH and livJ. MetaNetX MNXR104849.
- H+ [periplasm] + L-Threonine [cytosol] + 1.33197 Threonine/homoserine exporter RhtA [cytosol] → H+ [cytosol] + L-Threonine [periplasm] + flux forward coupling for R_THRt2pp [cytosol]. L-threonine efflux transport via proton antiport (periplasm) (iso1), encoded by rhtA. Rhea 28995, 28996; MetaNetX MNXR104851.
- Sodium [periplasm] + L-Threonine [periplasm] + 1.85803 Serine/threonine transporter SstT [cytosol] → Sodium [cytosol] + L-Threonine [cytosol]. L-threonine  via sodium symport (periplasm), encoded by sstT. MetaNetX MNXR104842.
- H+ [periplasm] + L-Threonine [cytosol] + 0.960427 Threonine efflux protein [cytosol] → H+ [cytosol] + L-Threonine [periplasm] + flux forward coupling for R_THRt2pp [cytosol]. L-threonine efflux transport via proton antiport (periplasm) (iso2), encoded by rhtC. Rhea 28995, 28996; MetaNetX MNXR104851.
- H+ [periplasm] + L-Threonine [periplasm] + 2.08885 Threonine/serine transporter TdcC [cytosol] → H+ [cytosol] + L-Threonine [cytosol] + flux forward coupling for R_THRt2rpp [cytosol]. L-threonine reversible transport via proton symport (periplasm), encoded by tdcC. Rhea 28883, 28884; MetaNetX MNXR104850.
- Xanthine [periplasm] → Xanthine [cytosol] + flux forward coupling for R_XANtpp [cytosol]. Xanthine reversible transport (periplasm), no gene assigned. MetaNetX MNXR105226.
- Xanthine [cytosol] → Xanthine [periplasm] + flux reverse coupling for R_XANtpp [cytosol]. Xanthine reversible transport (periplasm) (rev), no gene assigned. MetaNetX MNXR105226.
- H+ [periplasm] + Xanthine [periplasm] + 2.09863 Xanthine permease XanQ [cytosol] → H+ [cytosol] + Xanthine [cytosol] + flux forward coupling for R_XANt2pp [cytosol]. Xanthine transport in via proton symport (periplasm) (iso1), encoded by xanQ. Rhea 29663, 29664; MetaNetX MNXR105227.
- H+ [periplasm] + Xanthine [periplasm] + 2.21188 Uric acid transporter UacT [cytosol] → H+ [cytosol] + Xanthine [cytosol] + flux forward coupling for R_XANt2pp [cytosol]. Xanthine transport in via proton symport (periplasm) (iso2), encoded by uacT. Rhea 29663, 29664; MetaNetX MNXR105227.
- H+ [periplasm] + Xanthine [periplasm] + 2.08838 Xanthine permease XanP [cytosol] → H+ [cytosol] + Xanthine [cytosol] + flux forward coupling for R_XANt2pp [cytosol]. Xanthine transport in via proton symport (periplasm) (iso3), encoded by xanP. Rhea 29663, 29664; MetaNetX MNXR105227.
- H+ [periplasm] + Uridine [periplasm] + 1.97179 Xanthosine permease [cytosol] → H+ [cytosol] + Uridine [cytosol] + flux forward coupling for R_URIt2pp_copy2 [cytosol]. Uridine transport in via proton symport (periplasm), encoded by xapB. Rhea 29951, 29952; MetaNetX MNXR105166.
- H+ [cytosol] + Uridine [cytosol] + 1.97179 Xanthosine permease [cytosol] → H+ [periplasm] + Uridine [periplasm] + flux reverse coupling for R_URIt2pp_copy2 [cytosol]. Uridine transport in via proton symport (periplasm) (rev), encoded by xapB. Rhea 29951, 29952; MetaNetX MNXR105166.
- H+ [periplasm] + Uridine [periplasm] + 1.85795 Nucleoside permease NupC [cytosol] → H+ [cytosol] + Uridine [cytosol] + flux forward coupling for R_URIt2pp_copy1 [cytosol]. Uridine transport in via proton symport (periplasm) (iso1), encoded by nupC. Rhea 29951, 29952; MetaNetX MNXR105166.
- H+ [periplasm] + Uridine [periplasm] + 1.98244 Nucleoside permease NupG [cytosol] → H+ [cytosol] + Uridine [cytosol] + flux forward coupling for R_URIt2pp_copy1 [cytosol]. Uridine transport in via proton symport (periplasm) (iso2), encoded by nupG. Rhea 29951, 29952; MetaNetX MNXR105166.
- ATP [cytosol] + H2O [cytosol] + L-Valine [periplasm] + 0.449744 High-affinity branched-chain amino acid transport ATP-binding protein LivF [cytosol] + 0.485932 High-affinity branched-chain amino acid transport ATP-binding protein LivG [cytosol] + 0.790923 High-affinity branched-chain amino acid transport system permease protein LivM [cytosol] + 0.563795 High-affinity branched-chain amino acid transport system permease protein LivH [cytosol] + 33.3983 Leu/Ile/Val-binding protein [cytosol] → ADP [cytosol] + H+ [cytosol] + Phosphate [cytosol] + L-Valine [cytosol] + flux forward coupling for R_VALabcpp [cytosol]. L-valine transport via ABC system (periplasm), encoded by livF and livG and livM and livH and livJ. Rhea 29803, 29804; MetaNetX MNXR105187.
- H+ [periplasm] + L-Valine [cytosol] + 1.11573 Inner membrane protein YgaZ [cytosol] + 0.513846 Uncharacterized protein YgaH [cytosol] → H+ [cytosol] + L-Valine [periplasm] + flux forward coupling for R_VALt3pp [cytosol]. L-valine transport out via proton antiport (periplasm) (iso1), encoded by ygaZ and ygaH.
- H+ [periplasm] + L-Valine [periplasm] + 1.97474 Branched-chain amino acid permease BrnQ [cytosol] → H+ [cytosol] + L-Valine [cytosol] + flux forward coupling for R_VALt2rpp [cytosol]. L-valine reversible transport via proton symport (periplasm), encoded by brnQ. MetaNetX MNXR105188.
- H+ [periplasm] + L-Valine [cytosol] + 1.91359 L-methionine/branched-chain amino acid exporter YjeH [cytosol] → H+ [cytosol] + L-Valine [periplasm] + flux forward coupling for R_VALt3pp [cytosol]. L-valine transport out via proton antiport (periplasm) (iso2), encoded by yjeH.
- H+ [periplasm] + Xanthosine [periplasm] + 1.97179 Xanthosine permease [cytosol] → H+ [cytosol] + Xanthosine [cytosol] + flux forward coupling for R_XTSNt2rpp [cytosol]. Xanthosine transport via proton symport (periplasm), encoded by xapB. Rhea 28939, 28940; MetaNetX MNXR105246.
- H+ [cytosol] + Xanthosine [cytosol] + 1.97179 Xanthosine permease [cytosol] → H+ [periplasm] + Xanthosine [periplasm] + flux reverse coupling for R_XTSNt2rpp [cytosol]. Xanthosine transport via proton symport (periplasm) (rev), encoded by xapB. Rhea 28939, 28940; MetaNetX MNXR105246.
- Acetoacetate [periplasm] + H+ [periplasm] + 2.03111 Putative short-chain fatty acid transporter [cytosol] → Acetoacetate [cytosol] + H+ [cytosol] + flux forward coupling for R_ACACt2pp [cytosol]. Acetoacetate transport via proton symport  (periplasm), encoded by atoE. MetaNetX MNXR95207.
- Acetoacetate [cytosol] + H+ [cytosol] + 2.03111 Putative short-chain fatty acid transporter [cytosol] → Acetoacetate [periplasm] + H+ [periplasm] + flux reverse coupling for R_ACACt2pp [cytosol]. Acetoacetate transport via proton symport  (periplasm) (rev), encoded by atoE. MetaNetX MNXR95207.
- L-Arabinose [periplasm] + H+ [periplasm] + 2.20872 Arabinose-proton symporter [cytosol] → L-Arabinose [cytosol] + H+ [cytosol] + flux forward coupling for R_ARBt2rpp [cytosol]. L-arabinose transport via proton symport (periplasm), encoded by araE. MetaNetX MNXR95936.
- L-Arabinose [cytosol] + H+ [periplasm] + 1.81786 Sugar efflux transporter [cytosol] → L-Arabinose [periplasm] + H+ [cytosol] + flux forward coupling for R_ARBt3ipp [cytosol]. L-arabinose transport via proton antiport (periplasm), encoded by ydeA. MetaNetX MNXR95937.
- L-Arabinose [periplasm] + ATP [cytosol] + H2O [cytosol] + 1.88096 Arabinose import ATP-binding protein AraG [cytosol] + 30.3769 L-arabinose-binding periplasmic protein [cytosol] + 1.16961 L-arabinose transport system permease protein AraH [cytosol] → ADP [cytosol] + L-Arabinose [cytosol] + H+ [cytosol] + Phosphate [cytosol] + flux forward coupling for R_ARBabcpp [cytosol]. L-arabinose transport via ABC system (periplasm) (EC 3.6.3.17), encoded by araG and araF and araH. MetaNetX MNXR95935.
- L-Arabinose [cytosol] + H+ [cytosol] + 2.20872 Arabinose-proton symporter [cytosol] → L-Arabinose [periplasm] + H+ [periplasm] + flux reverse coupling for R_ARBt2rpp [cytosol]. L-arabinose transport via proton symport (periplasm) (rev), encoded by araE. MetaNetX MNXR95936.
- Acetate [periplasm] + Sodium [periplasm] + 5.05957 Cation/acetate symporter ActP [cytosol] → Acetate [cytosol] + Sodium [cytosol]. Na+/Acetate symport (periplasm), encoded by actP. MetaNetX MNXR95430.
- Acetate [cytosol] + H+ [cytosol] + 0.857735 Succinate-acetate/proton symporter SatP [cytosol] → Acetate [periplasm] + H+ [periplasm] + flux reverse coupling for R_ACt2rpp [cytosol]. Acetate reversible transport via proton symport (periplasm) (rev), encoded by satP. MetaNetX MNXR95429.
- Acetate [periplasm] + H+ [periplasm] + 0.857735 Succinate-acetate/proton symporter SatP [cytosol] → Acetate [cytosol] + H+ [cytosol] + flux forward coupling for R_ACt2rpp [cytosol]. Acetate reversible transport via proton symport (periplasm), encoded by satP. MetaNetX MNXR95429.
- Dihydroxyacetone [periplasm] → Dihydroxyacetone [cytosol] + flux forward coupling for R_DHAtpp [cytosol]. Dihydroxyacetone transport via facilitated diffusion (periplasm), no gene assigned. MetaNetX MNXR97367.
- Dihydroxyacetone [cytosol] → Dihydroxyacetone [periplasm] + flux reverse coupling for R_DHAtpp [cytosol]. Dihydroxyacetone transport via facilitated diffusion (periplasm) (rev), no gene assigned. MetaNetX MNXR97367.
- Adenosine [periplasm] + H+ [periplasm] + 1.97179 Xanthosine permease [cytosol] → Adenosine [cytosol] + H+ [cytosol] + flux forward coupling for R_ADNt2pp_copy2 [cytosol]. Adenosine transport in via proton symport (periplasm), encoded by xapB. Rhea 29987, 29988; MetaNetX MNXR95461.
- Adenosine [cytosol] + H+ [cytosol] + 1.97179 Xanthosine permease [cytosol] → Adenosine [periplasm] + H+ [periplasm] + flux reverse coupling for R_ADNt2pp_copy2 [cytosol]. Adenosine transport in via proton symport (periplasm) (rev), encoded by xapB. Rhea 29987, 29988; MetaNetX MNXR95461.
- Adenosine [periplasm] + H+ [periplasm] + 1.85795 Nucleoside permease NupC [cytosol] → Adenosine [cytosol] + H+ [cytosol] + flux forward coupling for R_ADNt2pp_copy1 [cytosol]. Adenosine transport in via proton symport (periplasm) (iso1), encoded by nupC. Rhea 29987, 29988; MetaNetX MNXR95461.
- Adenosine [periplasm] + H+ [periplasm] + 1.98244 Nucleoside permease NupG [cytosol] → Adenosine [cytosol] + H+ [cytosol] + flux forward coupling for R_ADNt2pp_copy1 [cytosol]. Adenosine transport in via proton symport (periplasm) (iso2), encoded by nupG. Rhea 29987, 29988; MetaNetX MNXR95461.
- L-Alanine [periplasm] + ATP [cytosol] + H2O [cytosol] + 0.449744 High-affinity branched-chain amino acid transport ATP-binding protein LivF [cytosol] + 0.485932 High-affinity branched-chain amino acid transport ATP-binding protein LivG [cytosol] + 0.790923 High-affinity branched-chain amino acid transport system permease protein LivM [cytosol] + 0.563795 High-affinity branched-chain amino acid transport system permease protein LivH [cytosol] + 33.3983 Leu/Ile/Val-binding protein [cytosol] → ADP [cytosol] + L-Alanine [cytosol] + H+ [cytosol] + Phosphate [cytosol] + flux forward coupling for R_ALAabcpp [cytosol]. L-alanine transport via ABC system (periplasm), encoded by livF and livG and livM and livH and livJ. MetaNetX MNXR95703.
- L-Alanine [cytosol] + 1.44863 L-alanine exporter AlaE [cytosol] → L-Alanine [periplasm] + flux forward coupling for R_ALAtpp [cytosol]. L-alanine export via facilited diffusion, encoded by alaE.
- L-Alanine [periplasm] + Sodium [periplasm] + 2.20782 Uncharacterized transporter YaaJ [cytosol] → L-Alanine [cytosol] + Sodium [cytosol]. L-alanine transport in via sodium symport (periplasm), encoded by yaaJ. Rhea 29283, 29284; MetaNetX MNXR95692.
- L-Alanine [periplasm] + H+ [periplasm] + 2.26731 Dipeptide and tripeptide permease C [cytosol] → L-Alanine [cytosol] + H+ [cytosol] + flux forward coupling for R_ALAt2pp [cytosol]. L-alanine transport in via proton symport (periplasm) (iso1), encoded by dtpC. Rhea 29443, 29444; MetaNetX MNXR95704.
- L-Alanine [periplasm] + H+ [periplasm] + 2.20769 D-serine/D-alanine/glycine transporter [cytosol] → L-Alanine [cytosol] + H+ [cytosol] + flux forward coupling for R_ALAt2pp [cytosol]. L-alanine transport in via proton symport (periplasm) (iso2), encoded by cycA. Rhea 29443, 29444; MetaNetX MNXR95704.
- Allantoin [periplasm] + H+ [periplasm] + 2.24171 Putative allantoin permease [cytosol] → Allantoin [cytosol] + H+ [cytosol] + flux forward coupling for R_ALLTNt2rpp [cytosol]. Allantoin transport in via proton symport (periplasm), encoded by allW. MetaNetX MNXR95770.
- Allantoin [cytosol] + H+ [cytosol] + 2.24171 Putative allantoin permease [cytosol] → Allantoin [periplasm] + H+ [periplasm] + flux reverse coupling for R_ALLTNt2rpp [cytosol]. Allantoin transport in via proton symport (periplasm) (rev), encoded by allW. MetaNetX MNXR95770.
- Agmatine [cytosol] + L-Arginine [periplasm] + 4.00368 Arginine/agmatine antiporter [cytosol] → Agmatine [periplasm] + L-Arginine [cytosol] + flux forward coupling for R_ARGAGMt7pp [cytosol]. Arginine/agmatine antiport (periplasm), encoded by adiC. Rhea 29651, 29652; MetaNetX MNXR95938.
- Agmatine [periplasm] + L-Arginine [cytosol] + 4.00368 Arginine/agmatine antiporter [cytosol] → Agmatine [cytosol] + L-Arginine [periplasm] + flux reverse coupling for R_ARGAGMt7pp [cytosol]. Arginine/agmatine antiport (periplasm) (rev), encoded by adiC. Rhea 29651, 29652; MetaNetX MNXR95938.
- L-Arginine [periplasm] + Ornithine [cytosol] + 2.11543 Putative arginine/ornithine antiporter [cytosol] → L-Arginine [cytosol] + Ornithine [periplasm] + flux forward coupling for R_ARGORNt7pp [cytosol]. Arginine/ornithine antiporter (periplasm), encoded by ydgI. Rhea 34991, 34992; MetaNetX MNXR95946.
- L-Arginine [cytosol] + H+ [periplasm] + 0.990427 Arginine exporter protein ArgO [cytosol] → L-Arginine [periplasm] + H+ [cytosol] + flux forward coupling for R_ARGt3pp [cytosol]. L-arginine transport out via proton antiport (cytoplasm to periplasm), encoded by argO. MetaNetX MNXR95954.
- L-Arginine [periplasm] + ATP [cytosol] + H2O [cytosol] + 22.9308 ABC transporter arginine-binding protein 1 [cytosol] + 0.42588 Arginine ABC transporter permease protein ArtM [cytosol] + 0.448154 Arginine ABC transporter permease protein ArtQ [cytosol] + 23.0171 Putative ABC transporter arginine-binding protein 2 [cytosol] + 0.923829 Arginine transport ATP-binding protein ArtP [cytosol] → ADP [cytosol] + L-Arginine [cytosol] + H+ [cytosol] + Phosphate [cytosol] + flux forward coupling for R_ARGabcpp [cytosol]. L-arginine transport via ABC system (periplasm) (iso1) (EC 3.6.3.21), encoded by artJ and artM and artQ and artI and artP. Rhea 29879, 29880; MetaNetX MNXR95952.
- L-Arginine [cytosol] + Ornithine [periplasm] + 2.11543 Putative arginine/ornithine antiporter [cytosol] → L-Arginine [periplasm] + Ornithine [cytosol] + flux reverse coupling for R_ARGORNt7pp [cytosol]. Arginine/ornithine antiporter (periplasm) (rev), encoded by ydgI. Rhea 34991, 34992; MetaNetX MNXR95946.
- L-Arginine [periplasm] + ATP [cytosol] + H2O [cytosol] + 0.97959 Histidine/lysine/arginine/ornithine transport ATP-binding protein HisP [cytosol] + 0.459316 Histidine/lysine/arginine/ornithine transport system permease protein HisM [cytosol] + 0.42135 Histidine/lysine/arginine/ornithine transport system permease protein HisQ [cytosol] + 23.9248 Lysine/arginine/ornithine-binding periplasmic protein [cytosol] → ADP [cytosol] + L-Arginine [cytosol] + H+ [cytosol] + Phosphate [cytosol] + flux forward coupling for R_ARGabcpp [cytosol]. L-arginine transport via ABC system (periplasm) (iso2) (EC 3.6.3.21), encoded by hisP and hisM and hisQ and argT. Rhea 29879, 29880; MetaNetX MNXR95952.
- Ornithine [cytosol] + Putrescine [periplasm] + 1.98697 Putrescine transporter PotE [cytosol] → Ornithine [periplasm] + Putrescine [cytosol] + flux forward coupling for R_PTRCORNt7pp [cytosol]. Putrescine/ornithine antiporter (periplasm), encoded by potE. Rhea 28827, 28828; MetaNetX MNXR103336.
- ATP [cytosol] + H2O [cytosol] + Ornithine [periplasm] + 0.97959 Histidine/lysine/arginine/ornithine transport ATP-binding protein HisP [cytosol] + 0.459316 Histidine/lysine/arginine/ornithine transport system permease protein HisM [cytosol] + 0.42135 Histidine/lysine/arginine/ornithine transport system permease protein HisQ [cytosol] + 23.9248 Lysine/arginine/ornithine-binding periplasmic protein [cytosol] → ADP [cytosol] + H+ [cytosol] + Ornithine [cytosol] + Phosphate [cytosol] + flux forward coupling for R_ORNabcpp [cytosol]. Ornithine transport via ABC system (periplasm) (EC 3.6.3.21), encoded by hisP and hisM and hisQ and argT. Rhea 29883, 29884; MetaNetX MNXR102222.
- Ornithine [periplasm] + Putrescine [cytosol] + 1.98697 Putrescine transporter PotE [cytosol] → Ornithine [cytosol] + Putrescine [periplasm] + flux reverse coupling for R_PTRCORNt7pp [cytosol]. Putrescine/ornithine antiporter (periplasm) (rev), encoded by potE. Rhea 28827, 28828; MetaNetX MNXR103336.
- H+ [periplasm] + Putrescine [periplasm] + 1.98697 Putrescine transporter PotE [cytosol] → H+ [cytosol] + Putrescine [cytosol] + flux forward coupling for R_PTRCt2pp [cytosol]. Putrescine transport in via proton symport (iso1), encoded by potE. Rhea 28891, 28892; MetaNetX MNXR103340.
- H+ [periplasm] + Putrescine [periplasm] + 2.17321 Putrescine importer PuuP [cytosol] → H+ [cytosol] + Putrescine [cytosol] + flux forward coupling for R_PTRCt2pp [cytosol]. Putrescine transport in via proton symport (iso2), encoded by puuP. Rhea 28891, 28892; MetaNetX MNXR103340.
- H+ [periplasm] + Putrescine [periplasm] + 2.11701 Low-affinity putrescine importer PlaP [cytosol] → H+ [cytosol] + Putrescine [cytosol] + flux forward coupling for R_PTRCt2pp [cytosol]. Putrescine transport in via proton symport (iso3), encoded by plaP. Rhea 28891, 28892; MetaNetX MNXR103340.
- ATP [cytosol] + H2O [cytosol] + Putrescine [periplasm] + 34.906 Putrescine-binding periplasmic protein PotF [cytosol] + 1.43354 Putrescine transport ATP-binding protein PotG [cytosol] + 0.606667 Putrescine transport system permease protein PotH [cytosol] + 0.522068 Putrescine transport system permease protein PotI [cytosol] → ADP [cytosol] + H+ [cytosol] + Phosphate [cytosol] + Putrescine [cytosol] + flux forward coupling for R_PTRCabcpp [cytosol]. Putrescine transport via ABC system (periplasm) (iso1) (EC 3.6.3.31), encoded by potF and potG and potH and potI. Rhea 29995, 29996; MetaNetX MNXR103338.
- ATP [cytosol] + H2O [cytosol] + Putrescine [periplasm] + 33.2197 Spermidine/putrescine-binding periplasmic protein [cytosol] + 0.497624 Spermidine/putrescine transport system permease protein PotC [cytosol] + 0.530974 Spermidine/putrescine transport system permease protein PotB [cytosol] + 1.47104 Spermidine/putrescine import ATP-binding protein PotA [cytosol] → ADP [cytosol] + H+ [cytosol] + Phosphate [cytosol] + Putrescine [cytosol] + flux forward coupling for R_PTRCabcpp [cytosol]. Putrescine transport via ABC system (periplasm) (iso2) (EC 3.6.3.31), encoded by potD and potC and potB and potA. Rhea 29995, 29996; MetaNetX MNXR103338.
- ATP [cytosol] + H2O [cytosol] + Putrescine [periplasm] + 36.1496 Bifunctional polyhydroxybutyrate synthase / ABC transporter periplasmic binding protein [cytosol] + 0.633179 Uncharacterized ABC transporter ATP-binding protein YdcT [cytosol] + 0.58735 Inner membrane ABC transporter permease protein YdcU [cytosol] + 0.490974 Inner membrane ABC transporter permease protein YdcV [cytosol] → ADP [cytosol] + H+ [cytosol] + Phosphate [cytosol] + Putrescine [cytosol] + flux forward coupling for R_PTRCabcpp [cytosol]. Putrescine transport via ABC system (periplasm) (iso3) (EC 3.6.3.31), encoded by ydcS and ydcT and ydcU and ydcV. Rhea 29995, 29996; MetaNetX MNXR103338.
- L-Asparagine [periplasm] + H+ [periplasm] + 2.31765 L-asparagine permease [cytosol] → L-Asparagine [cytosol] + H+ [cytosol] + flux forward coupling for R_ASNt2rpp [cytosol]. L-asparagine reversible transport via proton symport (periplasm), encoded by ansP. MetaNetX MNXR96066.
- L-Asparagine [cytosol] + H+ [cytosol] + 2.31765 L-asparagine permease [cytosol] → L-Asparagine [periplasm] + H+ [periplasm] + flux reverse coupling for R_ASNt2rpp [cytosol]. L-asparagine reversible transport via proton symport (periplasm) (rev), encoded by ansP. MetaNetX MNXR96066.
- L-Carnitine [periplasm] + Gamma-butyrobetaine [cytosol] + 7.25474 L-carnitine/gamma-butyrobetaine antiporter [cytosol] → L-Carnitine [cytosol] + Gamma-butyrobetaine [periplasm] + flux forward coupling for R_CRNt7pp [cytosol]. Carnitine/butyrobetaine antiporter (periplasm), encoded by caiT. Rhea 29427, 29428; MetaNetX MNXR96908.
- L-Carnitine [cytosol] + H+ [cytosol] + 4.68769 Proline/betaine transporter [cytosol] → L-Carnitine [periplasm] + H+ [periplasm] + flux reverse coupling for R_CRNt2rpp [cytosol]. L-carnitine outward transport (H+ antiport) (rev), encoded by proP. MetaNetX MNXR96907.
- D-Carnitine [cytosol] + L-Carnitine [periplasm] + 7.25474 L-carnitine/gamma-butyrobetaine antiporter [cytosol] → D-Carnitine [periplasm] + L-Carnitine [cytosol] + flux forward coupling for R_CRNt8pp [cytosol]. L-carnitine/D-carnitine antiporter (periplasm), encoded by caiT. MetaNetX MNXR96909.
- D-Carnitine [periplasm] + H+ [periplasm] + 4.68769 Proline/betaine transporter [cytosol] → D-Carnitine [cytosol] + H+ [cytosol] + flux forward coupling for R_CRNDt2rpp [cytosol]. D-carnitine outward transport (H+ antiport), encoded by proP. MetaNetX MNXR96903.
- D-Carnitine [cytosol] + H+ [cytosol] + 4.68769 Proline/betaine transporter [cytosol] → D-Carnitine [periplasm] + H+ [periplasm] + flux reverse coupling for R_CRNDt2rpp [cytosol]. D-carnitine outward transport (H+ antiport) (rev), encoded by proP. MetaNetX MNXR96903.
- ATP [cytosol] + D-Carnitine [periplasm] + H2O [cytosol] + 1.50985 Glycine betaine/proline betaine transport system ATP-binding protein ProV [cytosol] + 1.28615 Glycine betaine/proline betaine transport system permease protein ProW [cytosol] + 30.7889 Glycine betaine/proline betaine-binding periplasmic protein [cytosol] → ADP [cytosol] + D-Carnitine [cytosol] + H+ [cytosol] + Phosphate [cytosol] + flux forward coupling for R_CRNDabcpp [cytosol]. D-carnitine transport via ABC system (periplasm), encoded by proV and proW and proX. MetaNetX MNXR96902.
- L-Carnitine [periplasm] + H+ [periplasm] + 4.68769 Proline/betaine transporter [cytosol] → L-Carnitine [cytosol] + H+ [cytosol] + flux forward coupling for R_CRNt2rpp [cytosol]. L-carnitine outward transport (H+ antiport), encoded by proP. MetaNetX MNXR96907.
- ATP [cytosol] + L-Carnitine [periplasm] + H2O [cytosol] + 1.50985 Glycine betaine/proline betaine transport system ATP-binding protein ProV [cytosol] + 1.28615 Glycine betaine/proline betaine transport system permease protein ProW [cytosol] + 30.7889 Glycine betaine/proline betaine-binding periplasmic protein [cytosol] → ADP [cytosol] + L-Carnitine [cytosol] + H+ [cytosol] + Phosphate [cytosol] + flux forward coupling for R_CRNabcpp [cytosol]. L-carnitine transport via ABC system (periplasm), encoded by proV and proW and proX. Rhea 38719, 38720; MetaNetX MNXR96905.
- ATP [cytosol] + Choline [periplasm] + H2O [cytosol] + 0.436154 Glycine betaine uptake system permease protein YehW [cytosol] + 0.588462 Glycine betaine uptake system ATP-binding protein YehX [cytosol] + 0.703231 Glycine betaine uptake system permease protein YehY [cytosol] + 27.8709 Glycine betaine-binding protein YehZ [cytosol] → ADP [cytosol] + Choline [cytosol] + H+ [cytosol] + Phosphate [cytosol] + flux forward coupling for R_CHLabcpp [cytosol]. Choline transport via ABC system (periplasm), encoded by yehW and yehX and yehY and osmF. Rhea 38715, 38716; MetaNetX MNXR96691.
- Choline [cytosol] + H+ [periplasm] + 1.02205 Multidrug transporter EmrE [cytosol] → Choline [periplasm] + H+ [cytosol] + flux forward coupling for R_CHLt3pp [cytosol]. Choline transport via proton antiport (periplasm), encoded by emrE.
- Choline [periplasm] + H+ [periplasm] + 3.24111 High-affinity choline transport protein [cytosol] → Choline [cytosol] + H+ [cytosol] + flux forward coupling for R_CHLt2pp [cytosol]. Choline transport via proton symport (periplasm) (iso1), encoded by betT. Rhea 28843, 28844; MetaNetX MNXR96692.
- Choline [periplasm] + H+ [periplasm] + 2.25987 Uncharacterized transporter YeaV [cytosol] → Choline [cytosol] + H+ [cytosol] + flux forward coupling for R_CHLt2pp [cytosol]. Choline transport via proton symport (periplasm) (iso2), encoded by yeaV. Rhea 28843, 28844; MetaNetX MNXR96692.
- L-Fucose [periplasm] + H+ [periplasm] + 2.03184 L-fucose-proton symporter [cytosol] → L-Fucose [cytosol] + H+ [cytosol] + flux forward coupling for R_FUCtpp [cytosol]. L-fucose transport via proton symport (periplasm), encoded by fucP. MetaNetX MNXR99703.
- L-Fucose [cytosol] + H+ [cytosol] + 2.03184 L-fucose-proton symporter [cytosol] → L-Fucose [periplasm] + H+ [periplasm] + flux reverse coupling for R_FUCtpp [cytosol]. L-fucose transport via proton symport (periplasm) (rev), encoded by fucP. MetaNetX MNXR99703.
- 4-Aminobutanoate [periplasm] + H+ [periplasm] + 2.18291 Gamma-aminobutyric acid permease [cytosol] → 4-Aminobutanoate [cytosol] + H+ [cytosol] + flux forward coupling for R_ABUTt2pp [cytosol]. 4-aminobutyrate transport in via proton symport (periplasm), encoded by gabP. Rhea 28915, 28916; MetaNetX MNXR94994.
- 4-Aminobutanoate [cytosol] + L-Glutamate [periplasm] + 2.35372 Glutamate/gamma-aminobutyrate antiporter [cytosol] → 4-Aminobutanoate [periplasm] + L-Glutamate [cytosol] + flux forward coupling for R_GLUABUTt7pp [cytosol]. 4-aminobutyrate/glutamate antiport (periplasm), encoded by gadC. Rhea 28919, 28920; MetaNetX MNXR100276.